Cholesterol metabolism in Staphylococcus aureus M1256
Subsystem of AGORA2 Staphylococcus aureus M1256, a genome-scale metabolic model of Staphylococcus aureus M1256, version 2.01. It holds 6 reactions and 5 genes.

1. Dimethylallyltranstransferase, EC 2.5.1.1
   Dimethylallyl diphosphate + Isopentenyl diphosphate => Geranyl diphosphate + Diphosphate  (cytosol)
   Genes: unknown gene and WWG_RS12155 and unknown genes

2. Geranyltranstransferase, EC 2.5.1.10
   Geranyl diphosphate + Isopentenyl diphosphate => Farnesyl diphosphate + Diphosphate  (cytosol)
   Genes: WWG_RS12155 and unknown genes

3. farnesyl-diphosphate:farnesyl-diphosphate farnesyltransferase (4,4-diapophytoene forming)
   2 Farnesyl diphosphate => Dehydrosqualene + 2 Diphosphate  (cytosol)
   Genes: WWG_RS06795

4. Farnesyltranstransferase, EC 2.5.1.29
   Farnesyl diphosphate + Isopentenyl diphosphate => 2-trans,6-trans,10-trans-geranylgeranyl diphosphate(3-) + Diphosphate  (cytosol)
   Genes: WWG_RS12395 or WWG_RS12385

5. Farnesyltranstransferase (Trans, Trans, Cis-Geranylgeranyl Diphosphate-Generating), EC 2.5.1.-
   Farnesyl diphosphate + Isopentenyl diphosphate => Diphosphate + trans,trans,cis-Geranylgeranyl diphosphate  (cytosol)
   Genes: WWG_RS13520

6. (R)-Mevalonate:NADP+ Oxidoreductase (Coa Acylating), EC 1.1.1.34
   Coenzyme A + (R)-mevalonate + 2 Nicotinamide adenine dinucleotide phosphate <=> 2 proton + Hydroxymethylglutaryl-CoA + 2 Nicotinamide adenine dinucleotide phosphate - reduced  (cytosol)

Genes: WWG_RS12155, WWG_RS06795, WWG_RS12395, WWG_RS12385, WWG_RS13520